GCF_902652195.1 (pascalaldo/bigg_models_data): Citric Acid Cycle
Organism: an organism or community that the file does not name
8 reactions and 6 genes.
The model file names no subsystems; reactions are grouped by the subsystem or pathway that their identifiers have in BiGG, VMH, KEGG or MetaCyc, so a group may be only a fragment of its pathway.

1. Fumarate reductase, EC 1.3.99.1
   2-Demethylmenaquinol 8 + Fumarate → 2-Demethylmenaquinone 8 + Succinate  (cytosol)

2. Fumarase, EC 4.2.1.2
   Fumarate + H2O ⇌ L-Malate  (cytosol)
   Genes: CLOINNGCF_902652195_07225

3. Malate dehydrogenase, EC 1.1.1.299, 1.1.1.37
   L-Malate + Nicotinamide adenine dinucleotide ⇌ H+ + Nicotinamide adenine dinucleotide - reduced + Oxaloacetate  (cytosol)
   Genes: CLOINNGCF_902652195_18915

4. Citrate synthase, EC 2.3.3.1, 2.3.3.16, 2.3.3.3
   Acetyl-CoA + H2O + Oxaloacetate → Citrate + Coenzyme A + H+  (cytosol)
   Genes: CLOINNGCF_902652195_16145 or CLOINNGCF_902652195_17325

5. Aconitate hydratase, EC 4.2.1.3
   Citrate ⇌ Isocitrate  (cytosol)
   Genes: CLOINNGCF_902652195_16150

6. Aconitase (half-reaction B, Isocitrate hydro-lyase), EC 4.2.1.3
   Cis-Aconitate + H2O ⇌ Isocitrate  (cytosol)
   Genes: CLOINNGCF_902652195_16150

7. Isocitrate dehydrogenase (NADP), EC 1.1.1.42
   Isocitrate + Nicotinamide adenine dinucleotide phosphate ⇌ 2-Oxoglutarate + CO2 + Nicotinamide adenine dinucleotide phosphate - reduced  (cytosol)
   Genes: CLOINNGCF_902652195_16140

8. Aconitase (half-reaction A, Citrate hydro-lyase), EC 4.2.1.3
   Citrate ⇌ Cis-Aconitate + H2O  (cytosol)
   Genes: CLOINNGCF_902652195_16150